Pathway: Flagellar assembly - Aminobacter sp. NyZ550
KEGG pathway amio02040
Organism: Aminobacter sp. NyZ550 (Prokaryotes > Bacteria > Alphaproteobacteria > Aminobacter)
Genes are placed on KEGG's reference pathway by orthology. The organism may not use every step.
Only part of this genome's gene assignments is listed here.
Class: Cellular Processes > Cell motility

Genes
* flgB (N7E70_010325): flagellar basal-body rod protein FlgB [K02387]
* flgC (N7E70_010320): flagellar basal-body rod protein FlgC [K02388]
* flgD (N7E70_010190): flagellar basal-body rod modification protein FlgD [K02389]
* N7E70_010215: flagellar hook protein FlgE [K02390]
* flgG (N7E70_010310): flagellar basal-body rod protein FlgG [K02392]
* flgH (N7E70_010290): flagellar L-ring protein FlgH [K02393]
* N7E70_010160: rod-binding protein [K02395]
* flgK (N7E70_010210): flagellar hook-associated protein 1 [K02396]
* flhA (N7E70_010175): flagellar biosynthesis protein FlhA [K02400]
* flhB (N7E70_010370): flagellar biosynthesis protein FlhB [K02401]
* N7E70_010255: flagellin [K02406]
* fliF (N7E70_010250): flagellar M-ring protein FliF [K02409]
* fliI (N7E70_010335): flagellum-specific ATP synthase [K02412; EC 7.4.2.8]
* fliP (N7E70_010280): flagellar biosynthesis protein FliP [K02419]
* fliQ (N7E70_010185): flagellar biosynthesis protein FliQ [K02420]
* fliR (N7E70_010170): flagellar biosynthesis protein FliR [K02421]
* N7E70_006190: amino acid ABC transporter substrate-binding protein [K02424]
* motA (N7E70_010350): chemotaxis protein MotA [K02556]
* rpoD (N7E70_012245): RNA polymerase primary sigma factor [K03086]
* rpoN (N7E70_001225): RNA polymerase sigma-54 factor [K03092]
